Pathway: Biotin metabolism - Lacticaseibacillus rhamnosus LOCK908
KEGG pathway lrc00780
Organism: Lacticaseibacillus rhamnosus LOCK908 (Prokaryotes > Bacteria > Bacilli > Lacticaseibacillus)
Genes are placed on KEGG's reference pathway by orthology. The organism may not use every step.
Class: Metabolism > Metabolism of cofactors and vitamins

Biotin (vitamin H or vitamin B7) is the essential cofactor of biotin-dependent carboxylases, such as pyruvate carboxylase and acetyl-CoA carboxylase. Mammals cannot synthesize biotin, while in bacteria, fungi, and plants it is synthesized from pimelate thioester through different pathways. In E. coli and many organisms, pimelate thioester is derived from malonyl-ACP. The pathway starts with the methylation to malonyl-ACP methyl ester, followed by the fatty acid chain elongation cycle to form pimeloyl-ACP methyl ester, which is then demethylated to form pimeloyl-ACP. Pimeloyl-ACP is converted to biotin through the final four steps in the biotin bicyclic ring assembly, which are conserved among biotin-producing organisms. In B. subtilis, biotin is derived from pimeloyl-ACP formed by oxidative cleavage of long-chain acyl-ACPs. Some bacteria synthesize biotin from pimeloyl-CoA derived from pimelate. Biotin is covalently attached to biotin-dependent carboxylase by biotin protein ligase, also known as holocarboxylase synthase in mammals, to form an active holocarboxylase. After degradation of the biotinylated carboxylase into biocytin, it is further degraded by biotinidase to release free biotin, which is recycled in holocarboxylase synthesis. Biotin is catabolized by beta-oxidation of the valeric acid side chain or oxidation of sulfur in the heterocyclic ring.

Pimeloyl-ACP biosynthesis, BioC-BioH pathway, malonyl-ACP => pimeloyl-ACP (module M00572, partly present)
1. Malonyl-[acyl-carrier protein] => Malonyl-[acp] methyl ester. Reaction R09543. No gene is listed for this step.
2. Malonyl-[acp] methyl ester => 3-Ketoglutaryl-[acp] methyl ester. Malonyl-[acp] methyl ester + Malonyl-[acyl-carrier protein] <=> 3-Ketoglutaryl-[acp] methyl ester + CO2 + Acyl-carrier protein (R10115, EC 2.3.1.179). Catalysed by 3-oxoacyl-[acyl-carrier-protein] synthase II: LOCK908_2175.
3. 3-Ketoglutaryl-[acp] methyl ester => 3-Hydroxyglutaryl-[acp] methyl ester. 3-Ketoglutaryl-[acp] methyl ester + NADPH + H+ <=> 3-Hydroxyglutaryl-[acp] methyl ester + NADP+ (R10116, EC 1.1.1.100). Catalysed by 3-oxoacyl-[acyl-carrier protein] reductase: LOCK908_0950, LOCK908_2176, LOCK908_0406, LOCK908_2120.
4. 3-Hydroxyglutaryl-[acp] methyl ester => Enoylglutaryl-[acp] methyl ester. 3-Hydroxyglutaryl-[acp] methyl ester <=> Enoylglutaryl-[acp] methyl ester + H2O (R10117, EC 4.2.1.59). Catalysed by 3-hydroxyacyl-[acyl-carrier-protein] dehydratase: LOCK908_2173, LOCK908_2182.
5. Enoylglutaryl-[acp] methyl ester => Glutaryl-[acp] methyl ester. Reaction R10118. No gene is listed for this step.
6. Glutaryl-[acp] methyl ester => 3-Ketopimeloyl-[acp] methyl ester. Glutaryl-[acp] methyl ester + Malonyl-[acyl-carrier protein] <=> 3-Ketopimeloyl-[acp] methyl ester + CO2 + Acyl-carrier protein (R10119, EC 2.3.1.179). Catalysed by 3-oxoacyl-[acyl-carrier-protein] synthase II: LOCK908_2175.
7. 3-Ketopimeloyl-[acp] methyl ester => 3-Hydroxypimeloyl-[acp] methyl ester. 3-Ketopimeloyl-[acp] methyl ester + NADPH + H+ <=> 3-Hydroxypimeloyl-[acp] methyl ester + NADP+ (R10120, EC 1.1.1.100). Catalysed by 3-oxoacyl-[acyl-carrier protein] reductase: LOCK908_0950, LOCK908_2176, LOCK908_0406, LOCK908_2120.
8. 3-Hydroxypimeloyl-[acp] methyl ester => Enoylpimeloyl-[acp] methyl ester. 3-Hydroxypimeloyl-[acp] methyl ester <=> Enoylpimeloyl-[acp] methyl ester + H2O (R10121, EC 4.2.1.59). Catalysed by 3-hydroxyacyl-[acyl-carrier-protein] dehydratase: LOCK908_2173, LOCK908_2182.
9. Enoylpimeloyl-[acp] methyl ester => Pimeloyl-[acyl-carrier protein] methyl ester. Reaction R10122. No gene is listed for this step.
10. Pimeloyl-[acyl-carrier protein] methyl ester => Pimeloyl-[acyl-carrier protein]. Reaction R09725. No gene is listed for this step.

Further reactions
Biotin => Biotinyl-5'-AMP. ATP + Biotin <=> Diphosphate + Biotinyl-5'-AMP (R01074, EC 6.3.4.15). Catalysed by BirA family transcriptional regulator, biotin operon repressor / biotin---[acetyl-CoA-carboxylase] ligase: LOCK908_0792.
Biotinyl-5'-AMP => Holo-[carboxylase]. Biotinyl-5'-AMP + Apo-[carboxylase] <=> AMP + Holo-[carboxylase] (R05145, EC 6.3.4.15). Catalysed by BirA family transcriptional regulator, biotin operon repressor / biotin---[acetyl-CoA-carboxylase] ligase: LOCK908_0792.
